Novobiocin biosynthesis - Methanobacterium formicicum DSM1535
KEGG pathway mfi00401
Organism: Methanobacterium formicicum DSM1535 (Prokaryotes > Archaea > Methanobacteriota > Methanobacterium)
The steps and any description are KEGG's general ones. This genome's genes are matched to them by orthology.
Only part of this genome's gene assignments is listed here.
Class: Metabolism > Biosynthesis of other secondary metabolites

## Reactions
  L-Tyrosine <=> 3-(4-Hydroxyphenyl)pyruvate. L-Tyrosine + 2-Oxoglutarate <=> 3-(4-Hydroxyphenyl)pyruvate + L-Glutamate (R00734, EC 2.6.1.1, 2.6.1.9). Catalysed by aspartate aminotransferase: DSM1535_0454, DSM1535_0604; histidinol-phosphate aminotransferase: hisC (DSM1535_0042).
  Prephenate => 3-(4-Hydroxyphenyl)pyruvate. Prephenate + NAD+ <=> 3-(4-Hydroxyphenyl)pyruvate + CO2 + NADH + H+ (R01728, EC 1.3.1.12). Catalysed by prephenate dehydrogenase: DSM1535_0186.
